A KEGG organism pathway
Organism: Solibacillus silvestris DSM 12223 (Prokaryotes > Bacteria > Bacilli > Solibacillus)
Genes are placed on KEGG's reference pathway by orthology. The organism may not use every step.

Genes
SOLI23_00745: 16S ribosomal RNA [K01977]
SOLI23_13035: 16S ribosomal RNA [K01977]
SOLI23_15470: 16S ribosomal RNA [K01977]
SOLI23_16425: 16S ribosomal RNA [K01977]
SOLI23_16640: 16S ribosomal RNA [K01977]
SOLI23_17485: 16S ribosomal RNA [K01977]
SOLI23_18330: 16S ribosomal RNA [K01977]
SOLI23_18555: 16S ribosomal RNA [K01977]
SOLI23_18585: 16S ribosomal RNA [K01977]
SOLI23_18890: 16S ribosomal RNA [K01977]
SOLI23_18950: 16S ribosomal RNA [K01977]
SOLI23_19380: 16S ribosomal RNA [K01977]
SOLI23_00750: 23S ribosomal RNA [K01980]
SOLI23_13030: 23S ribosomal RNA [K01980]
SOLI23_15465: 23S ribosomal RNA [K01980]
SOLI23_16420: 23S ribosomal RNA [K01980]
SOLI23_16635: 23S ribosomal RNA [K01980]
SOLI23_17480: 23S ribosomal RNA [K01980]
SOLI23_18335: 23S ribosomal RNA [K01980]
SOLI23_18560: 23S ribosomal RNA [K01980]
SOLI23_18590: 23S ribosomal RNA [K01980]
SOLI23_18895: 23S ribosomal RNA [K01980]
SOLI23_18965: 23S ribosomal RNA [K01980]
SOLI23_19395: 23S ribosomal RNA [K01980]
rrf (SOLI23_00755): 5S ribosomal RNA [K01985]
rrf (SOLI23_13025): 5S ribosomal RNA [K01985]
rrf (SOLI23_15460): 5S ribosomal RNA [K01985]
rrf (SOLI23_16415): 5S ribosomal RNA [K01985]
rrf (SOLI23_16630): 5S ribosomal RNA [K01985]
rrf (SOLI23_17475): 5S ribosomal RNA [K01985]
rrf (SOLI23_18340): 5S ribosomal RNA [K01985]
rrf (SOLI23_18565): 5S ribosomal RNA [K01985]
rrf (SOLI23_18595): 5S ribosomal RNA [K01985]
rrf (SOLI23_18900): 5S ribosomal RNA [K01985]
rrf (SOLI23_18970): 5S ribosomal RNA [K01985]
rrf (SOLI23_19400): 5S ribosomal RNA [K01985]
SOLI23_04940: 30S ribosomal protein S1 [K02945]
SOLI23_03735: 30S ribosomal protein S2 [K02967]
SOLI23_17670: 30S ribosomal protein S3 [K02982]
SOLI23_12495: 30S ribosomal protein S4 [K02986]
SOLI23_17615: 30S ribosomal protein S5 [K02988]
SOLI23_18215: 30S ribosomal protein S6 [K02990]
SOLI23_17760: 30S ribosomal protein S7 [K02992]
SOLI23_17630: 30S ribosomal protein S8 [K02994]
SOLI23_17535: 30S ribosomal protein S9 [K02996]
SOLI23_17705: 30S ribosomal protein S10 [K02946]
SOLI23_17575: 30S ribosomal protein S11 [K02948]
SOLI23_17765: 30S ribosomal protein S12 [K02950]
SOLI23_17580: 30S ribosomal protein S13 [K02952]
rpsN (SOLI23_17635): 30S ribosomal protein S14 [K02954]
SOLI23_03830: 30S ribosomal protein S15 [K02956]
rpsP (SOLI23_03465): 30S ribosomal protein S16 [K02959]
SOLI23_17655: 30S ribosomal protein S17 [K02961]
SOLI23_18205: 30S ribosomal protein S18 [K02963]
SOLI23_17680: 30S ribosomal protein S19 [K02965]
SOLI23_11100: 30S ribosomal protein S20 [K02968]
SOLI23_04210: 30S ribosomal protein S21 [K02970]
SOLI23_17800: 50S ribosomal protein L1 [K02863]
rplB (SOLI23_17685): 50S ribosomal protein L2 [K02886]
SOLI23_17700: 50S ribosomal protein L3 [K02906]
SOLI23_17695: 50S ribosomal protein L4 [K02926]
SOLI23_17640: 50S ribosomal protein L5 [K02931]
SOLI23_17625: 50S ribosomal protein L6 [K02933]
SOLI23_17770: ribosomal protein L7Ae-like protein [K07590]
SOLI23_18160: 50S ribosomal protein L9 [K02939]
SOLI23_17795: 50S ribosomal protein L10 [K02864]
SOLI23_17805: 50S ribosomal protein L11 [K02867]
rplL (SOLI23_17790): 50S ribosomal protein L7/L12 [K02935]
SOLI23_17540: 50S ribosomal protein L13 [K02871]
SOLI23_17650: 50S ribosomal protein L14 [K02874]
SOLI23_17605: 50S ribosomal protein L15 [K02876]
SOLI23_17665: 50S ribosomal protein L16 [K02878]
SOLI23_17565: 50S ribosomal protein L17 [K02879]
SOLI23_17620: 50S ribosomal protein L18 [K02881]
SOLI23_03485: 50S ribosomal protein L19 [K02884]
SOLI23_12245: 50S ribosomal protein L20 [K02887]
SOLI23_11415: 50S ribosomal protein L21 [K02888]
SOLI23_17675: 50S ribosomal protein L22 [K02890]
SOLI23_17690: 50S ribosomal protein L23 [K02892]
SOLI23_17645: 50S ribosomal protein L24 [K02895]
SOLI23_18720: 50S ribosomal protein L25/general stress protein Ctc [K02897]
SOLI23_11405: 50S ribosomal protein L27 [K02899]
SOLI23_03340: 50S ribosomal protein L28 [K02902]
SOLI23_17660: 50S ribosomal protein L29 [K02904]
SOLI23_17610: 50S ribosomal protein L30 [K02907]
SOLI23_01470: 50S ribosomal protein L31 [K02909]
rpmF (SOLI23_03010): 50S ribosomal protein L32 [K02911]
SOLI23_17820: 50S ribosomal protein L33 [K02913]
SOLI23_18290: 50S ribosomal protein L34 [K02914]
rpmI (SOLI23_12250): 50S ribosomal protein L35 [K02916]
rpmJ (SOLI23_17585): 50S ribosomal protein L36 [K02919]

This pathway is Ribosome - Solibacillus silvestris DSM 12223.
KEGG pathway ssil03010
Class: Genetic Information Processing > Translation
